KBase model GCF_001308145.2: Lysine biosynthesis
Organism: Weissella cibaria
7 reactions and 4 genes.
The model file names no subsystems; reactions are grouped by the subsystem or pathway that their identifiers have in BiGG, VMH, KEGG or MetaCyc, so a group may be only a fragment of its pathway.

1. N6-Acetyl-LL-2,6-diaminoheptanedioate amidohydrolase, EC 3.5.1.47
   H2O + N-acetyl-LL-2,6-diaminopimelate ⇌ Acetate + LL-2,6-Diaminopimelate  (cytosol)
   Genes: AO080_RS07130 and AO080_RS09820
   KEGG R02733

2. rxn03012, EC 3.5.99.-
   L-2-Amino-6-oxopimelate → H2O + H+ + tetrahydrodipicolinate  (cytosol)
   KEGG R04336

3. Acetyl-CoA:L-2,3,4,5-tetrahydrodipicolinate N2-acetyltransferase, EC 2.3.1.89
   H2O + Acetyl-CoA + tetrahydrodipicolinate ⇌ CoA + L-2-Acetamido-6-oxopimelate  (cytosol)
   Genes: AO080_RS09825
   KEGG R04364

4. meso-2,6-diaminoheptanedioate carboxy-lyase (L-lysine-forming), EC 4.1.1.20
   H+ + meso-2,6-Diaminopimelate → CO2 + L-Lysine  (cytosol)
   Genes: AO080_RS09830
   KEGG R00451

5. UDP-N-acetylmuramoyl-L-alanyl-D-glutamate:(L)-meso-2,6-diaminoheptanedioate gamma-ligase (ADP-forming), EC 6.3.2.13
   ATP + meso-2,6-Diaminopimelate + UDP-N-acetylmuramoyl-L-alanyl-D-glutamate → ADP + Phosphate + H+ + UDP-N-acetylmuramoyl-L-alanyl-D-gamma-glutamyl-meso-2-6-diaminopimelate  (cytosol)
   KEGG R02788

6. UDP-N-acetylmuramoyl-L-alanyl-D-glutamyl-meso-2,6-diaminoheptanedioate:D-alanyl-D-alanine ligase(ADP-forming), EC 6.3.2.10, 6.3.2.15
   ATP + Ala-Ala + UDP-N-acetylmuramoyl-L-alanyl-D-gamma-glutamyl-meso-2-6-diaminopimelate → ADP + Phosphate + H+ + UDP-N-acetylmuramoyl-L-alanyl-D-glutamyl-6-carboxy-L-lysyl-D-alanyl- D-alanine  (cytosol)
   KEGG R04617

7. 2,3,4,5-Tetrahydrodipicolinate:NADP+ oxidoreductase, EC 1.3.1.26
   NADPH + H+ + Dihydrodipicolinate → NADP + tetrahydrodipicolinate  (cytosol)
   KEGG R04199

Genes: AO080_RS09825, AO080_RS07130, AO080_RS09820, AO080_RS09830